long-chain fatty acid activation in an organism or community that the file does not name
Subsystem of C_symbiosum (DriesClose/Validation-PaRMMoSaHN), a genome-scale metabolic model of an organism or community that the file does not name. It holds 33 reactions.

1. Butanoate:CoA ligase (AMP-forming) (rxn00873_c0), EC 6.2.1.3
   ATP + CoA + Butyrate -> PPi + H+ + AMP + Butyryl-CoA  (cytosol)

2. Palmitate:CoA ligase (AMP-forming) (rxn00947_c0), EC 6.2.1.3
   ATP + CoA + Palmitate -> PPi + H+ + AMP + Palmitoyl-CoA  (cytosol)

3. FACOAL140(ISO) (rxn05247_c0), EC 6.2.1.3
   ATP + CoA + fa1 -> PPi + AMP + fa1coa  (cytosol)

4. FACOAL150(anteiso) (rxn05248_c0), EC 6.2.1.3
   ATP + CoA + fa4 -> PPi + AMP + fa4coa  (cytosol)

5. FACOAL150(ISO) (rxn05249_c0), EC 6.2.1.3
   ATP + CoA + fa3 -> PPi + AMP + fa3coa  (cytosol)

6. FACOAL160(ISO) (rxn05250_c0), EC 6.2.1.3
   ATP + CoA + fa6 -> PPi + AMP + fa6coa  (cytosol)

7. FACOAL170(anteiso) (rxn05251_c0), EC 6.2.1.3
   ATP + CoA + fa12 -> PPi + AMP + fa12coa  (cytosol)

8. FACOAL170(ISO) (rxn05252_c0), EC 6.2.1.3
   ATP + CoA + fa11 -> PPi + AMP + fa11coa  (cytosol)

9. acyl-coenzyme A ligase (rxn05736_c0), EC 6.2.1.3
   ATP + CoA + Myristic acid -> PPi + H+ + AMP + Myristoyl-CoA  (cytosol)

10. fatty-acid-CoA ligase (decanoate transport via vectoral Co-A coupling) (rxn08448_c0), EC 6.2.1.3
   ATP [cytosol] + CoA [cytosol] + H+ [extracellular space] + Decanoate [extracellular space] -> PPi [cytosol] + 2 H+ [cytosol] + AMP [cytosol] + Decanoyl-CoA [cytosol]

11. fatty-acid-CoA ligase (dodecanoate transport via vectoral Co-A coupling) (rxn08449_c0), EC 6.2.1.3
   ATP [cytosol] + CoA [cytosol] + H+ [extracellular space] + ddca [extracellular space] -> PPi [cytosol] + 2 H+ [cytosol] + AMP [cytosol] + Lauroyl-CoA [cytosol]

12. fatty-acid-CoA ligase (tetradecanoate transport via vectoral Co-A coupling) (rxn08450_c0), EC 6.2.1.3
   ATP [cytosol] + CoA [cytosol] + H+ [extracellular space] + Myristic acid [extracellular space] -> PPi [cytosol] + 2 H+ [cytosol] + AMP [cytosol] + Myristoyl-CoA [cytosol]

13. fatty-acid-CoA ligase (tetradecenoate transport via vectoral Co-A coupling) (rxn08451_c0), EC 6.2.1.3
   ATP [cytosol] + CoA [cytosol] + H+ [extracellular space] + tetradecenoate [extracellular space] -> PPi [cytosol] + H+ [cytosol] + AMP [cytosol] + Tetradecenoyl-CoA [cytosol]

14. fatty-acid-CoA ligase (hexadecanoate transport via vectoral Co-A coupling) (rxn08452_c0), EC 6.2.1.3
   ATP [cytosol] + CoA [cytosol] + H+ [extracellular space] + Palmitate [extracellular space] -> PPi [cytosol] + 2 H+ [cytosol] + AMP [cytosol] + Palmitoyl-CoA [cytosol]

15. fatty-acid-CoA ligase (hexadecenoate transport via vectoral Co-A coupling) (rxn08453_c0), EC 6.2.1.3
   ATP [cytosol] + CoA [cytosol] + H+ [extracellular space] + hexadecenoate [extracellular space] -> PPi [cytosol] + H+ [cytosol] + AMP [cytosol] + Hexadecenoyl-CoA [cytosol]

16. fatty-acid-CoA ligase (octadecanoate transport via vectoral Co-A coupling) (rxn08454_c0), EC 6.2.1.3
   ATP [cytosol] + CoA [cytosol] + H+ [extracellular space] + ocdca [extracellular space] -> PPi [cytosol] + 2 H+ [cytosol] + AMP [cytosol] + strcoa [cytosol]

17. fatty-acid-CoA ligase (octadecenoate transport via vectoral Co-A coupling) (rxn08455_c0), EC 6.2.1.3
   ATP [cytosol] + CoA [cytosol] + H+ [extracellular space] + octadecenoate [extracellular space] -> PPi [cytosol] + H+ [cytosol] + AMP [cytosol] + Octadecenoyl-CoA [cytosol]

18. fatty-acid-CoA ligase (hexanoate transport via vectoral Co-A coupling) (rxn08456_c0), EC 6.2.1.3
   ATP [cytosol] + CoA [cytosol] + H+ [extracellular space] + Hexanoate [extracellular space] -> PPi [cytosol] + 2 H+ [cytosol] + AMP [cytosol] + Hexanoyl-CoA [cytosol]

19. fatty-acid-CoA ligase (octanoate transport via vectoral Co-A coupling) (rxn08457_c0), EC 6.2.1.3
   ATP [cytosol] + CoA [cytosol] + H+ [extracellular space] + octanoate [extracellular space] -> PPi [cytosol] + 2 H+ [cytosol] + AMP [cytosol] + Octanoyl-CoA [cytosol]

20. octanoyl-CoA ligase (rxn09444_c0), EC 6.2.1.3
   ATP + CoA + octanoate -> PPi + H+ + AMP + Octanoyl-CoA  (cytosol)

21. fatty-acid--CoA ligase (octadecynoate) (rxn09447_c0), EC 6.2.1.3
   ATP + CoA + octadecynoate -> PPi + AMP + Octadecynoyl-CoA  (cytosol)

22. acyl-coenzyme A ligase (rxn09449_c0), EC 6.2.1.3
   ATP + CoA + ocdca -> PPi + H+ + AMP + strcoa  (cytosol)

23. acyl-coenzyme A ligase (rxn09452_c0), EC 6.2.1.3
   ATP + CoA + ddca -> PPi + H+ + AMP + Lauroyl-CoA  (cytosol)

24. fatty-acid--CoA ligase (decanoate), peroxisomal (rxn09453_c0), EC 6.2.1.3
   ATP + CoA + Decanoate -> PPi + H+ + AMP + Decanoyl-CoA  (cytosol)

25. fatty-acid--CoA ligase (Iso-C16:1) (rxn10019_c0), EC 6.2.1.3
   ATP + CoA + Fatty acid (Iso-C16:1) <-> PPi + H+ + AMP + Iso-C16:1 CoA  (cytosol)

26. fatty-acid--CoA ligase (anteiso-C17:1) (rxn10020_c0), EC 6.2.1.3
   ATP + CoA + Fatty acid (Anteiso-C17:1) <-> PPi + H+ + AMP + Anteiso-C17:1 CoA  (cytosol)

27. fatty-acid--CoA ligase (Iso-C17:1) (rxn10021_c0), EC 6.2.1.3
   ATP + CoA + Fatty acid (Iso-C17:1) <-> PPi + H+ + AMP + Iso-C17:1 CoA  (cytosol)

28. fatty-acid--CoA ligase (Iso-C14:0) (rxn10404_c0), EC 6.2.1.3
   ATP + CoA + fa1 -> PPi + AMP + Iso-C14:0 CoA  (cytosol)

29. fatty-acid--CoA ligase (anteiso-C15:0) (rxn10405_c0), EC 6.2.1.3
   ATP + CoA + fa4 -> PPi + AMP + Anteiso-C15:0 CoA  (cytosol)

30. fatty-acid--CoA ligase (Iso-C15:0) (rxn10406_c0), EC 6.2.1.3
   ATP + CoA + fa3 -> PPi + AMP + Iso-C15:0 CoA  (cytosol)

31. fatty-acid--CoA ligase (Iso-C16:0) (rxn10407_c0), EC 6.2.1.3
   ATP + CoA + fa6 -> PPi + AMP + Iso-C16:0 CoA  (cytosol)

32. fatty-acid--CoA ligase (Iso-C17:0) (rxn10409_c0), EC 6.2.1.3
   ATP + CoA + fa11 -> PPi + AMP + Iso-C17:0 CoA  (cytosol)

33. acyl coa transferase (c18:1(c9)) (rxn12282_c0), EC 6.2.1.3
   ATP + CoA + Oleate -> PPi + H+ + AMP + cis-octadec-9-enoyl-coa  (cytosol)